One subsystem of GCA_000018045.1 (dienerlab/2026_strain_course), a genome-scale metabolic model of an organism or community that the file does not name: 4 reactions and 2 genes.

1. D-glucose-6-phosphate aldose-ketose-isomerase, EC 5.3.1.9
   D-glucose-6-phosphate <-> D-fructose-6-phosphate  (cytosol)
   Genes: CP000822_1_3241 or CP000822_1_3507

2. beta-D-Glucose 6-phosphate ketol-isomerase, EC 5.3.1.9
   beta-D-Glucose 6-phosphate <-> D-fructose-6-phosphate  (cytosol)
   Genes: CP000822_1_3241 or CP000822_1_3507

3. alpha-D-Glucose 6-phosphate ketol-isomerase, EC 5.3.1.9
   D-glucose-6-phosphate <-> beta-D-Glucose 6-phosphate  (cytosol)
   Genes: CP000822_1_3241 or CP000822_1_3507

4. alpha-D-Glucose 6-phosphate ketol-isomerase, EC 5.3.1.9
   6-O-phosphonato-alpha-D-glucopyranose <-> 6-O-phosphonato-beta-D-fructofuranose  (cytosol)
   Genes: CP000822_1_3241 or CP000822_1_3507

Genes: CP000822_1_3241, CP000822_1_3507

Subsystem: sucrose biosynthesis III